One subsystem of salmonella.xml.me (danielhyduke/cobrapy), a genome-scale metabolic model of Salmonella enterica subsp. enterica serovar Typhimurium str. LT2: 226 reactions and 23 genes (part 1 of 2).

- Acetol + Nicotinamide-adenine-dinucleotide--reduced + H => R-Propane-1-2-diol + Nicotinamide-adenine-dinucleotide in the cytoplasm. aldose reductase acetol, encoded by gldA [STM4108].
- sn-Glycero-3-phosphocholine + H2O => Choline + H + Glycerol-3-phosphate in the cytoplasm. Glycerophosphodiester phosphodiesterase Glycerophosphocholine (EC 3.1.4.2, 3.1.4.46), encoded by ugpQ [STM3553].
- Dodecanoyl-ACP-n-C120ACP + Glycerol-3-phosphate => 1-dodecanoyl-sn-glycerol-3-phosphate + acyl-carrier-protein in the cytoplasm. glycerol 3 phosphate acyltransferase C120 (EC 2.3.1.15), encoded by plsB [STM4235].
- 1-dodecanoyl-sn-glycerol-3-phosphate + Dodecanoyl-ACP-n-C120ACP => 1-2-didodecanoyl-sn-glycerol-3-phosphate + acyl-carrier-protein in the cytoplasm. 1 tetradecanoyl sn glycerol 3 phosphate O acyltransferase n C120 (EC 2.3.1.51), encoded by plsC [STM3173].
- 1-2-didodecanoyl-sn-glycerol-3-phosphate + CTP + H => CDP-1-2-didodecanoylglycerol + Diphosphate in the cytoplasm. CDP diacylglycerol synthetase n C120 (EC 2.7.7.41), encoded by cdsA [STM0222].
- H2O + CDP-1-2-didodecanoylglycerol => CMP + 1-2-didodecanoyl-sn-glycerol-3-phosphate + 2 H in the cytoplasm. CDP Diacylglycerol pyrophostatase n C120 (EC 3.6.1.26), encoded by ushB [STM4064].
- 1-2-didodecanoyl-sn-glycerol-3-phosphate + H2O => 1-2-Diacyl-sn-glycerol-didodecanoyl-n-C120 + Phosphate in the cytoplasm. Phosphatidate phosphatase n C120, encoded by pgpB [STM1710].
- 1-2-Diacyl-sn-glycerol-didodecanoyl-n-C120 + ATP => 1-2-didodecanoyl-sn-glycerol-3-phosphate + ADP + H in the cytoplasm. diacylglycerol kinase n C120, encoded by dgkA [STM4236].
- Glycerol-3-phosphate + CDP-1-2-didodecanoylglycerol => Phosphatidylglycerophosphate-didodecanoyl-n-C120 + CMP + H in the cytoplasm. Phosphatidylglycerol synthase n C120 (EC 2.7.8.5), encoded by pgsA [STM1945].
- Phosphatidylglycerophosphate-didodecanoyl-n-C120 + H2O => Phosphatidylglycerol-didodecanoyl-n-C120 + Phosphate in the cytoplasm. phosphatidylglycerol phosphate phosphatase n C140 (EC 3.1.3.27), encoded by pgpA [STM0420] or pgpB [STM1710].
- 2-Acyl-sn-glycero-3-phosphoethanolamine-n-C120 + Phosphatidylglycerol-didodecanoyl-n-C120 => sn-Glycero-3-phosphoethanolamine + acyl-phosphatidylglycerol-n-C120 in the cytoplasm. Lysophospholipase L2 acyltransferase 2 acyl glycerophosphoethanolamine n C120, encoded by pldB [STM3961].
- sn-Glycero-3-phosphoethanolamine + H2O => Glycerol-3-phosphate + H + Ethanolamine in the cytoplasm. Glycerophosphodiester phosphodiesterase Glycerophosphoethanolamine (EC 3.1.4.2, 3.1.4.46), encoded by ugpQ [STM3553].
- Myristoyl-ACP-n-C140ACP + Glycerol-3-phosphate => 1-tetradecanoyl-sn-glycerol-3-phosphate + acyl-carrier-protein in the cytoplasm. glycerol 3 phosphate acyltransferase C140 (EC 2.3.1.15), encoded by plsB [STM4235].
- 1-tetradecanoyl-sn-glycerol-3-phosphate + Myristoyl-ACP-n-C140ACP => 1-2-ditetradecanoyl-sn-glycerol-3-phosphate + acyl-carrier-protein in the cytoplasm. 1 tetradecanoyl sn glycerol 3 phosphate O acyltransferase n C140 (EC 2.3.1.51), encoded by plsC [STM3173].
- 1-2-ditetradecanoyl-sn-glycerol-3-phosphate + CTP + H => Diphosphate + CDP-1-2-ditetradecanoylglycerol in the cytoplasm. CDP diacylglycerol synthetase n C140 (EC 2.7.7.41), encoded by cdsA [STM0222].
- CDP-1-2-ditetradecanoylglycerol + H2O => 1-2-ditetradecanoyl-sn-glycerol-3-phosphate + 2 H + CMP in the cytoplasm. CDP Diacylglycerol pyrophostatase n C140 (EC 3.6.1.26), encoded by ushB [STM4064].
- 1-2-ditetradecanoyl-sn-glycerol-3-phosphate + H2O => Phosphate + 1-2-Diacyl-sn-glycerol-ditetradecanoyl-n-C140 in the cytoplasm. Phosphatidate phosphatase n C140, encoded by pgpB [STM1710].
- ATP + 1-2-Diacyl-sn-glycerol-ditetradecanoyl-n-C140 => 1-2-ditetradecanoyl-sn-glycerol-3-phosphate + H + ADP in the cytoplasm. diacylglycerol kinase n C140, encoded by dgkA [STM4236].
- Glycerol-3-phosphate + CDP-1-2-ditetradecanoylglycerol => Phosphatidylglycerophosphate-ditetradecanoyl-n-C140 + CMP + H in the cytoplasm. Phosphatidylglycerol synthase n C140, encoded by pgsA [STM1945].
- Phosphatidylglycerophosphate-ditetradecanoyl-n-C140 + H2O => Phosphatidylglycerol-ditetradecanoyl-n-C140 + Phosphate in the cytoplasm. phosphatidylglycerol phosphate phosphatase n C140, encoded by pgpA [STM0420] or pgpB [STM1710].
- Phosphatidylglycerol-ditetradecanoyl-n-C140 + 2-Acyl-sn-glycero-3-phosphoethanolamine-n-C140 => acyl-phosphatidylglycerol-n-C140 + sn-Glycero-3-phosphoethanolamine in the cytoplasm. Lysophospholipase L2 acyltransferase 2 acyl glycerophosphoethanolamine n C140, encoded by pldB [STM3961].
- 2-Acyl-sn-glycero-3-phosphoglycerol-n-C140 + Phosphatidylglycerol-ditetradecanoyl-n-C140 => acyl-phosphatidylglycerol-n-C140 + Glycerophosphoglycerol in the cytoplasm. Lysophospholipase L2 acyltransferase 2 acyl glycerophosphoglycerol n C140, encoded by pldB [STM3961].
- H2O + Glycerophosphoglycerol => Glycerol-3-phosphate + Glycerol + H in the cytoplasm. Glycerophosphodiester phosphodiesterase Glycerophosphoglycerol (EC 3.1.4.46), encoded by ugpQ [STM3553].
- Glycerol-3-phosphate + cis-tetradec-7-enoyl-acyl-carrier-protein-n-C141 => 1-tetradec-7-enoyl-sn-glycerol-3-phosphate + acyl-carrier-protein in the cytoplasm. glycerol 3 phosphate acyltransferase C141 (EC 2.3.1.15), encoded by plsB [STM4235].
- cis-tetradec-7-enoyl-acyl-carrier-protein-n-C141 + 1-tetradec-7-enoyl-sn-glycerol-3-phosphate => 1-2-ditetradec-7-enoyl-sn-glycerol-3-phosphate + acyl-carrier-protein in the cytoplasm. 1 tetradec 7 enoyl sn glycerol 3 phosphate O acyltransferase n C141 (EC 2.3.1.51), encoded by plsC [STM3173].
- CTP + 1-2-ditetradec-7-enoyl-sn-glycerol-3-phosphate + H => Diphosphate + CDP-1-2-ditetradec-7-enoylglycerol in the cytoplasm. CDP diacylglycerol synthetase n C141 (EC 2.7.7.41), encoded by cdsA [STM0222].
- CDP-1-2-ditetradec-7-enoylglycerol + H2O => 1-2-ditetradec-7-enoyl-sn-glycerol-3-phosphate + 2 H + CMP in the cytoplasm. CDP Diacylglycerol pyrophostatase n C141 (EC 3.6.1.26), encoded by ushB [STM4064].
- 1-2-ditetradec-7-enoyl-sn-glycerol-3-phosphate + H2O => 1-2-Diacyl-sn-glycerol-ditetradec-7-enoyl-n-C141 + Phosphate in the cytoplasm. Phosphatidate phosphatase n C141, encoded by pgpB [STM1710].
- 1-2-Diacyl-sn-glycerol-ditetradec-7-enoyl-n-C141 + ATP => H + ADP + 1-2-ditetradec-7-enoyl-sn-glycerol-3-phosphate in the cytoplasm. diacylglycerol kinase n C141, encoded by dgkA [STM4236].
- Glycerol-3-phosphate + CDP-1-2-ditetradec-7-enoylglycerol => H + Phosphatidylglycerophosphate-ditetradec-7-enoyl-n-C141 + CMP in the cytoplasm. Phosphatidylglycerol synthase n C141, encoded by pgsA [STM1945].
- H2O + Phosphatidylglycerophosphate-ditetradec-7-enoyl-n-C141 => Phosphatidylglycerol-ditetradec-7-enoyl-n-C141 + Phosphate in the cytoplasm. phosphatidylglycerol phosphate phosphatase n C141, encoded by pgpA [STM0420] or pgpB [STM1710].
- Phosphatidylglycerol-ditetradec-7-enoyl-n-C141 + 2-Acyl-sn-glycero-3-phosphoethanolamine-n-C141 => sn-Glycero-3-phosphoethanolamine + acyl-phosphatidylglycerol-n-C141 in the cytoplasm. Lysophospholipase L2 acyltransferase 2 acyl glycerophosphoethanolamine n C141, encoded by pldB [STM3961].
- Phosphatidylglycerol-ditetradec-7-enoyl-n-C141 + 2-Acyl-sn-glycero-3-phosphoglycerol-n-C141 => Glycerophosphoglycerol + acyl-phosphatidylglycerol-n-C141 in the cytoplasm. Lysophospholipase L2 acyltransferase 2 acyl glycerophosphoglycerol n C141, encoded by pldB [STM3961].
- CDP-1-2-ditetradec-7-enoylglycerol + L-Serine => CMP + phosphatidylserine-ditetradec-7-enoyl-n-C141 + H in the cytoplasm. Phosphatidylserine syntase n C141, encoded by pssA [STM2652].
- phosphatidylserine-ditetradec-7-enoyl-n-C141 + H => phosphatidylethanolamine-ditetradec-7-enoyl-n-C141 + CO2 in the cytoplasm. Phosphatidylserine decarboxylase n C141, encoded by psd [STM4348].
- Palmitoyl-ACP-n-C160ACP + Glycerol-3-phosphate => 1-hexadecanoyl-sn-glycerol-3-phosphate + acyl-carrier-protein in the cytoplasm. glycerol 3 phosphate acyltransferase C160 (EC 2.3.1.15), encoded by plsB [STM4235].
- Palmitoyl-ACP-n-C160ACP + 1-hexadecanoyl-sn-glycerol-3-phosphate => 1-2-dihexadecanoyl-sn-glycerol-3-phosphate + acyl-carrier-protein in the cytoplasm. 1 hexadecanoyl sn glycerol 3 phosphate O acyltransferase n C160 (EC 2.3.1.51), encoded by plsC [STM3173].
- 1-2-dihexadecanoyl-sn-glycerol-3-phosphate + H + CTP => CDP-1-2-dihexadecanoylglycerol + Diphosphate in the cytoplasm. CDP diacylglycerol synthetase n C160 (EC 2.7.7.41), encoded by cdsA [STM0222].
- CDP-1-2-dihexadecanoylglycerol + H2O => CMP + 1-2-dihexadecanoyl-sn-glycerol-3-phosphate + 2 H in the cytoplasm. CDP Diacylglycerol pyrophostatase n C160 (EC 3.6.1.26), encoded by ushB [STM4064].
- 1-2-dihexadecanoyl-sn-glycerol-3-phosphate + H2O => 1-2-Diacyl-sn-glycerol-dihexadecanoyl-n-C160 + Phosphate in the cytoplasm. Phosphatidate phosphatase n C160 (EC 3.1.3.4), encoded by pgpB [STM1710].
- 1-2-Diacyl-sn-glycerol-dihexadecanoyl-n-C160 + ATP => 1-2-dihexadecanoyl-sn-glycerol-3-phosphate + H + ADP in the cytoplasm. diacylglycerol kinase n C160 (EC 2.7.1.107), encoded by dgkA [STM4236].
- Glycerol-3-phosphate + CDP-1-2-dihexadecanoylglycerol => Phosphatidylglycerophosphate-dihexadecanoyl-n-C160 + H + CMP in the cytoplasm. Phosphatidylglycerol synthase n C160 (EC 2.7.8.5), encoded by pgsA [STM1945].
- Phosphatidylglycerophosphate-dihexadecanoyl-n-C160 + H2O => Phosphatidylglycerol-dihexadecanoyl-n-C160 + Phosphate in the cytoplasm. phosphatidylglycerol phosphate phosphatase n C160 (EC 3.1.3.27), encoded by pgpA [STM0420] or pgpB [STM1710].
- Phosphatidylglycerol-dihexadecanoyl-n-C160 + 2-Acyl-sn-glycero-3-phosphoethanolamine-n-C160 => sn-Glycero-3-phosphoethanolamine + acyl-phosphatidylglycerol-n-C160 in the cytoplasm. Lysophospholipase L2 acyltransferase 2 acyl glycerophosphoethanolamine n C160, encoded by pldB [STM3961].
- 2-Acyl-sn-glycero-3-phosphoglycerol-n-C160 + Phosphatidylglycerol-dihexadecanoyl-n-C160 => acyl-phosphatidylglycerol-n-C160 + Glycerophosphoglycerol in the cytoplasm. Lysophospholipase L2 acyltransferase 2 acyl glycerophosphoglycerol n C160, encoded by pldB [STM3961].
- CDP-1-2-dihexadecanoylglycerol + L-Serine => phosphatidylserine-dihexadecanoyl-n-C160 + H + CMP in the cytoplasm. Phosphatidylserine syntase n C160 (EC 2.7.8.8), encoded by pssA [STM2652].
- phosphatidylserine-dihexadecanoyl-n-C160 + H => CO2 + phosphatidylethanolamine-dihexadecanoyl-n-C160 in the cytoplasm. Phosphatidylserine decarboxylase n C160 (EC 4.1.1.65), encoded by psd [STM4348].
- cis-hexadec-9-enoyl-acyl-carrier-protein-n-C161 + Glycerol-3-phosphate => acyl-carrier-protein + 1-hexadec-9-enoyl-sn-glycerol-3-phosphate in the cytoplasm. glycerol 3 phosphate acyltransferase C161 (EC 2.3.1.15), encoded by plsB [STM4235].
- cis-hexadec-9-enoyl-acyl-carrier-protein-n-C161 + 1-hexadec-9-enoyl-sn-glycerol-3-phosphate => acyl-carrier-protein + 1-2-dihexadec-9-enoyl-sn-glycerol-3-phosphate in the cytoplasm. 1 hexadec 7 enoyl sn glycerol 3 phosphate O acyltransferase n C161 (EC 2.3.1.51), encoded by plsC [STM3173].
- CTP + 1-2-dihexadec-9-enoyl-sn-glycerol-3-phosphate + H => CDP-1-2-dihexadec-9-enoylglycerol + Diphosphate in the cytoplasm. CDP diacylglycerol synthetase n C161 (EC 2.7.7.41), encoded by cdsA [STM0222].
- CDP-1-2-dihexadec-9-enoylglycerol + H2O => CMP + 2 H + 1-2-dihexadec-9-enoyl-sn-glycerol-3-phosphate in the cytoplasm. CDP Diacylglycerol pyrophostatase n C161 (EC 3.6.1.26), encoded by ushB [STM4064].
- 1-2-dihexadec-9-enoyl-sn-glycerol-3-phosphate + H2O => Phosphate + 1-2-Diacyl-sn-glycerol-dihexadec-9-enoyl-n-C161 in the cytoplasm. Phosphatidate phosphatase n C161, encoded by pgpB [STM1710].
- 1-2-Diacyl-sn-glycerol-dihexadec-9-enoyl-n-C161 + ATP => ADP + 1-2-dihexadec-9-enoyl-sn-glycerol-3-phosphate + H in the cytoplasm. diacylglycerol kinase n C161, encoded by dgkA [STM4236].
- CDP-1-2-dihexadec-9-enoylglycerol + Glycerol-3-phosphate => CMP + Phosphatidylglycerophosphate-dihexadec-9-enoyl-n-C161 + H in the cytoplasm. Phosphatidylglycerol synthase n C161 (EC 2.7.8.5), encoded by pgsA [STM1945].
- Phosphatidylglycerophosphate-dihexadec-9-enoyl-n-C161 + H2O => Phosphatidylglycerol-dihexadec-9-enoyl-n-C161 + Phosphate in the cytoplasm. phosphatidylglycerol phosphate phosphatase n C161 (EC 3.1.3.27), encoded by pgpA [STM0420] or pgpB [STM1710].
- 2 S-Adenosyl-L-methionine + Phosphatidylglycerol-dihexadec-9-enoyl-n-C161 => 2 S-Adenosyl-L-homocysteine + 2 H + cyclopropane-phosphatidylglycerol-dihexadec-9-10-cyclo-anoyl-n-C160-cyclo in the cytoplasm. cyclopropane fatty acid synthase Phosphatidylglycerol n C160 (EC 2.1.1.79), encoded by cfa [STM1427].
- Phosphatidylglycerol-dihexadec-9-enoyl-n-C161 + 2-Acyl-sn-glycero-3-phosphoethanolamine-n-C161 => acyl-phosphatidylglycerol-n-C161 + sn-Glycero-3-phosphoethanolamine in the cytoplasm. Lysophospholipase L2 acyltransferase 2 acyl glycerophosphoethanolamine n C161, encoded by pldB [STM3961].
- Phosphatidylglycerol-dihexadec-9-enoyl-n-C161 + 2-Acyl-sn-glycero-3-phosphoglycerol-n-C161 => Glycerophosphoglycerol + acyl-phosphatidylglycerol-n-C161 in the cytoplasm. Lysophospholipase L2 acyltransferase 2 acyl glycerophosphoglycerol n C161, encoded by pldB [STM3961].
- CDP-1-2-dihexadec-9-enoylglycerol + L-Serine => phosphatidylserine-dihexadec-9-enoyl-n-C161 + H + CMP in the cytoplasm. Phosphatidylserine syntase n C161 (EC 2.7.8.8), encoded by pssA [STM2652].
- phosphatidylserine-dihexadec-9-enoyl-n-C161 + H => CO2 + phosphatidylethanolamine-dihexadec-9enoyl-n-C161 in the cytoplasm. Phosphatidylserine decarboxylase n C161 (EC 4.1.1.65), encoded by psd [STM4348].
- 2 S-Adenosyl-L-methionine + phosphatidylethanolamine-dihexadec-9enoyl-n-C161 => 2 S-Adenosyl-L-homocysteine + 2 H + cyclopropane-phosphatidylethanolamine-dihexadec-9-10-cyclo-anoyl-n-C160-cyclo in the cytoplasm. cyclopropane fatty acid synthase Phosphatidylethanolamine n C160 (EC 2.1.1.79), encoded by cfa [STM1427].
- Glycerol-3-phosphate + Octadecanoyl-ACP-n-C180ACP => acyl-carrier-protein + 1-octadecanoyl-sn-glycerol-3-phosphate in the cytoplasm. glycerol 3 phosphate acyltransferase C180 (EC 2.3.1.15), encoded by plsB [STM4235].
- Octadecanoyl-ACP-n-C180ACP + 1-octadecanoyl-sn-glycerol-3-phosphate => acyl-carrier-protein + 1-2-dioctadecanoyl-sn-glycerol-3-phosphate in the cytoplasm. 1 octadecanoyl sn glycerol 3 phosphate O acyltransferase n C180 (EC 2.3.1.51), encoded by plsC [STM3173].
- 1-2-dioctadecanoyl-sn-glycerol-3-phosphate + CTP + H => Diphosphate + CDP-1-2-dioctadecanoylglycerol in the cytoplasm. CDP diacylglycerol synthetase n C180 (EC 2.7.7.41), encoded by cdsA [STM0222].
- CDP-1-2-dioctadecanoylglycerol + H2O => CMP + 1-2-dioctadecanoyl-sn-glycerol-3-phosphate + 2 H in the cytoplasm. CDP Diacylglycerol pyrophostatase n C180 (EC 3.6.1.26), encoded by ushB [STM4064].
- 1-2-dioctadecanoyl-sn-glycerol-3-phosphate + H2O => Phosphate + 1-2-Diacyl-sn-glycerol-dioctadecanoyl-n-C180 in the cytoplasm. Phosphatidate phosphatase n C180, encoded by pgpB [STM1710].
- 1-2-Diacyl-sn-glycerol-dioctadecanoyl-n-C180 + ATP => 1-2-dioctadecanoyl-sn-glycerol-3-phosphate + ADP + H in the cytoplasm. diacylglycerol kinase n C180, encoded by dgkA [STM4236].
- Glycerol-3-phosphate + CDP-1-2-dioctadecanoylglycerol => CMP + Phosphatidylglycerophosphate-dioctadecanoyl-n-C180 + H in the cytoplasm. Phosphatidylglycerol synthase n C180 (EC 2.7.8.5), encoded by pgsA [STM1945].
- Phosphatidylglycerophosphate-dioctadecanoyl-n-C180 + H2O => Phosphatidylglycerol-dioctadecanoyl-n-C180 + Phosphate in the cytoplasm. phosphatidylglycerol phosphate phosphatase n C180 (EC 3.1.3.27), encoded by pgpA [STM0420] or pgpB [STM1710].
- 2-Acyl-sn-glycero-3-phosphoethanolamine-n-C180 + Phosphatidylglycerol-dioctadecanoyl-n-C180 => sn-Glycero-3-phosphoethanolamine + acyl-phosphatidylglycerol-n-C180 in the cytoplasm. Lysophospholipase L2 acyltransferase 2 acyl glycerophosphoethanolamine n C180, encoded by pldB [STM3961].
- Phosphatidylglycerol-dioctadecanoyl-n-C180 + 2-Acyl-sn-glycero-3-phosphoglycerol-n-C180 => Glycerophosphoglycerol + acyl-phosphatidylglycerol-n-C180 in the cytoplasm. Lysophospholipase L2 acyltransferase 2 acyl glycerophosphoglycerol n C180, encoded by pldB [STM3961].
- L-Serine + CDP-1-2-dioctadecanoylglycerol => CMP + phosphatidylserine-dioctadecanoyl-n-C180 + H in the cytoplasm. Phosphatidylserine syntase n C180 (EC 2.7.8.8), encoded by pssA [STM2652].
- phosphatidylserine-dioctadecanoyl-n-C180 + H => phosphatidylethanolamine-dioctadecanoyl-n-C180 + CO2 in the cytoplasm. Phosphatidylserine decarboxylase n C180 (EC 4.1.1.65), encoded by psd [STM4348].
- Glycerol-3-phosphate + cis-octadec-11-enoyl-acyl-carrier-protein-n-C181 => acyl-carrier-protein + 1-octadec-11-enoyl-sn-glycerol-3-phosphate in the cytoplasm. glycerol 3 phosphate acyltransferase C181 (EC 2.3.1.15), encoded by plsB [STM4235].
- cis-octadec-11-enoyl-acyl-carrier-protein-n-C181 + 1-octadec-11-enoyl-sn-glycerol-3-phosphate => acyl-carrier-protein + 1-2-dioctadec-11-enoyl-sn-glycerol-3-phosphate in the cytoplasm. 1 octadec 7 enoyl sn glycerol 3 phosphate O acyltransferase n C181 (EC 2.3.1.51), encoded by plsC [STM3173].
- CTP + H + 1-2-dioctadec-11-enoyl-sn-glycerol-3-phosphate => CDP-1-2-dioctadec-11-enoylglycerol + Diphosphate in the cytoplasm. CDP diacylglycerol synthetase n C181 (EC 2.7.7.41), encoded by cdsA [STM0222].
- CDP-1-2-dioctadec-11-enoylglycerol + H2O => CMP + 1-2-dioctadec-11-enoyl-sn-glycerol-3-phosphate + 2 H in the cytoplasm. CDP Diacylglycerol pyrophostatase n C181 (EC 3.6.1.26), encoded by ushB [STM4064].
- 1-2-dioctadec-11-enoyl-sn-glycerol-3-phosphate + H2O => Phosphate + 1-2-Diacyl-sn-glycerol-dioctadec-11-enoyl-n-C181 in the cytoplasm. Phosphatidate phosphatase n C181, encoded by pgpB [STM1710].
- 1-2-Diacyl-sn-glycerol-dioctadec-11-enoyl-n-C181 + ATP => 1-2-dioctadec-11-enoyl-sn-glycerol-3-phosphate + H + ADP in the cytoplasm. diacylglycerol kinase n C181, encoded by dgkA [STM4236].
- Glycerol-3-phosphate + CDP-1-2-dioctadec-11-enoylglycerol => H + Phosphatidylglycerophosphate-dioctadec-11-enoyl-n-C181 + CMP in the cytoplasm. Phosphatidylglycerol synthase n C181 (EC 2.7.8.5), encoded by pgsA [STM1945].
- Phosphatidylglycerophosphate-dioctadec-11-enoyl-n-C181 + H2O => Phosphatidylglycerol-dioctadec-11-enoyl-n-C181 + Phosphate in the cytoplasm. phosphatidylglycerol phosphate phosphatase n C181 (EC 3.1.3.27), encoded by pgpB [STM1710] or pgpA [STM0420].
- Phosphatidylglycerol-dioctadec-11-enoyl-n-C181 + 2 S-Adenosyl-L-methionine => 2 H + cyclopropane-phosphatidylglycerol-dioctadec-11-12-cyclo-anoyl-n-C180-cyclo + 2 S-Adenosyl-L-homocysteine in the cytoplasm. cyclopropane fatty acid synthase Phosphatidylglycerol n C180 (EC 2.1.1.79), encoded by cfa [STM1427].
- Phosphatidylglycerol-dioctadec-11-enoyl-n-C181 + 2-Acyl-sn-glycero-3-phosphoethanolamine-n-C181 => sn-Glycero-3-phosphoethanolamine + acyl-phosphatidylglycerol-n-C181 in the cytoplasm. Lysophospholipase L2 acyltransferase 2 acyl glycerophosphoethanolamine n C181, encoded by pldB [STM3961].
- 2-Acyl-sn-glycero-3-phosphoglycerol-n-C181 + Phosphatidylglycerol-dioctadec-11-enoyl-n-C181 => acyl-phosphatidylglycerol-n-C181 + Glycerophosphoglycerol in the cytoplasm. Lysophospholipase L2 acyltransferase 2 acyl glycerophosphoglycerol n C181, encoded by pldB [STM3961].
- CDP-1-2-dioctadec-11-enoylglycerol + L-Serine => CMP + phosphatidylserine-dioctadec-11-enoyl-n-C181 + H in the cytoplasm. Phosphatidylserine syntase n C181 (EC 2.7.8.8), encoded by pssA [STM2652].
- phosphatidylserine-dioctadec-11-enoyl-n-C181 + H => phosphatidylethanolamine-dioctadec-11-enoyl-n-C181 + CO2 in the cytoplasm. Phosphatidylserine decarboxylase n C181 (EC 4.1.1.65), encoded by psd [STM4348].
- 2 S-Adenosyl-L-methionine + phosphatidylethanolamine-dioctadec-11-enoyl-n-C181 => 2 S-Adenosyl-L-homocysteine + 2 H + cyclopropane-phosphatidylethanolamine-dioctadec-11-12-cyclo-anoyl-n-C180-cyclo in the cytoplasm. cyclopropane fatty acid synthase Phosphatidylethanolamine n C180 (EC 2.1.1.79), encoded by cfa [STM1427].
- L-Serine + CDP-1-2-ditetradecanoylglycerol => phosphatidylserine-ditetradecanoyl-n-C140 + H + CMP in the cytoplasm. Phosphatidylserine syntase n C140, encoded by pssA [STM2652].
- phosphatidylserine-ditetradecanoyl-n-C140 + H => CO2 + phosphatidylethanolamine-ditetradecanoyl-n-C140 in the cytoplasm. Phosphatidylserine decarboxylase n C140, encoded by psd [STM4348].
- 2-Acyl-sn-glycero-3-phosphoglycerol-n-C120 + Phosphatidylglycerol-didodecanoyl-n-C120 => Glycerophosphoglycerol + acyl-phosphatidylglycerol-n-C120 in the cytoplasm. Lysophospholipase L2 acyltransferase 2 acyl glycerophosphoglycerol n C120, encoded by pldB [STM3961].
- CDP-1-2-didodecanoylglycerol + L-Serine => phosphatidylserine-didodecanoyl-n-C120 + CMP + H in the cytoplasm. Phosphatidylserine syntase n C120 (EC 2.7.8.8), encoded by pssA [STM2652].
- phosphatidylserine-didodecanoyl-n-C120 + H => phosphatidylethanolamine-didodecanoyl-n-C120 + CO2 in the cytoplasm. Phosphatidylserine decarboxylase n C120 (EC 4.1.1.65), encoded by psd [STM4348].
- H2O + sn-Glycero-3-phosphocholine => Choline + H + Glycerol-3-phosphate in the periplasm. Glycerophosphodiester phosphodiesterase Glycerophosphocholine (EC 3.1.4.2, 3.1.4.46), encoded by glpQ [STM2282].
- Glycerophosphoserine + H2O => Glycerol-3-phosphate + H + L-Serine in the cytoplasm. Glycerophosphodiester phosphodiesterase Glycerophosphoserine (EC 3.1.4.46), encoded by ugpQ [STM3553].
- Glycerophosphoserine + H2O => Glycerol-3-phosphate + L-Serine + H in the periplasm. Glycerophosphodiester phosphodiesterase Glycerophosphoserine (EC 3.1.4.46), encoded by glpQ [STM2282].
- H2O + sn-Glycero-3-phospho-1-inositol => Glycerol-3-phosphate + H + myo-Inositol in the cytoplasm. Glycerophosphodiester phosphodiesterase Glycerophosphoinositol (EC 3.1.4.44), encoded by ugpQ [STM3553].
- sn-Glycero-3-phospho-1-inositol + H2O => Glycerol-3-phosphate + myo-Inositol + H in the periplasm. Glycerophosphodiester phosphodiesterase Glycerophosphoinositol (EC 3.1.4.44), encoded by glpQ [STM2282].
- 2-dodecanoyl-sn-glycerol-3-phosphate + H2O => Dodecanoate-n-C120 + Glycerol-3-phosphate + 2 H in the cytoplasm. Lysophospholipase L2 2 acylglycerophosphotidate n C120 (EC 3.1.1.5), encoded by pldB [STM3961].
- ATP + 2-Acyl-sn-glycero-3-phosphoethanolamine-n-C120 + Dodecanoate-n-C120 => phosphatidylethanolamine-didodecanoyl-n-C120 + Diphosphate + AMP in the cytoplasm. 2 acyl glycerophospho ethanolamine acyltransferase n C120, encoded by aas [STM3010].
- ATP + 2-Acyl-sn-glycero-3-phosphoglycerol-n-C120 + Dodecanoate-n-C120 => Phosphatidylglycerol-didodecanoyl-n-C120 + Diphosphate + AMP in the cytoplasm. 2 acyl glycerophospho glycerol acyltransferase n C120, encoded by aas [STM3010].
- 2-tetradecanoyl-sn-glycerol-3-phosphate + H2O => Glycerol-3-phosphate + tetradecanoate-n-C140 + 2 H in the cytoplasm. Lysophospholipase L2 2 acylglycerophosphotidate n C140 (EC 3.1.1.5), encoded by pldB [STM3961].
- tetradecanoate-n-C140 + 2-Acyl-sn-glycero-3-phosphoethanolamine-n-C140 + ATP => phosphatidylethanolamine-ditetradecanoyl-n-C140 + Diphosphate + AMP in the cytoplasm. 2 acyl glycerophospho ethanolamine acyltransferase n C140, encoded by aas [STM3010].
- ATP + tetradecanoate-n-C140 + 2-Acyl-sn-glycero-3-phosphoglycerol-n-C140 => Diphosphate + Phosphatidylglycerol-ditetradecanoyl-n-C140 + AMP in the cytoplasm. 2 acyl glycerophospho glycerol acyltransferase n C140, encoded by aas [STM3010].
- 2-tetradec-7-enoyl-sn-glycerol-3-phosphate + H2O => Glycerol-3-phosphate + tetradecenoate-n-C141 + 2 H in the cytoplasm. Lysophospholipase L2 2 acylglycerophosphotidate n C141 (EC 3.1.1.5), encoded by pldB [STM3961].
- tetradecenoate-n-C141 + 2-Acyl-sn-glycero-3-phosphoethanolamine-n-C141 + ATP => Diphosphate + AMP + phosphatidylethanolamine-ditetradec-7-enoyl-n-C141 in the cytoplasm. 2 acyl glycerophospho ethanolamine acyltransferase n C141, encoded by aas [STM3010].
- ATP + 2-Acyl-sn-glycero-3-phosphoglycerol-n-C141 + tetradecenoate-n-C141 => AMP + Diphosphate + Phosphatidylglycerol-ditetradec-7-enoyl-n-C141 in the cytoplasm. 2 acyl glycerophospho glycerol acyltransferase n C141, encoded by aas [STM3010].
- 2-hexadecanoyl-sn-glycerol-3-phosphate + H2O => Glycerol-3-phosphate + Hexadecanoate-n-C160 + 2 H in the cytoplasm. Lysophospholipase L2 2 acylglycerophosphotidate n C160 (EC 3.1.1.5), encoded by pldB [STM3961].
- 2-Acyl-sn-glycero-3-phosphoethanolamine-n-C160 + Hexadecanoate-n-C160 + ATP => phosphatidylethanolamine-dihexadecanoyl-n-C160 + Diphosphate + AMP in the cytoplasm. 2 acyl glycerophospho ethanolamine acyltransferase n C160 (EC 2.3.1.40), encoded by aas [STM3010].
- ATP + 2-Acyl-sn-glycero-3-phosphoglycerol-n-C160 + Hexadecanoate-n-C160 => AMP + Diphosphate + Phosphatidylglycerol-dihexadecanoyl-n-C160 in the cytoplasm. 2 acyl glycerophospho glycerol acyltransferase n C160, encoded by aas [STM3010].
- 2-hexadec-9-enoyl-sn-glycerol-3-phosphate + H2O => Glycerol-3-phosphate + Hexadecenoate-n-C161 + 2 H in the cytoplasm. Lysophospholipase L2 2 acylglycerophosphotidate n C161, encoded by pldB [STM3961].
- ATP + Hexadecenoate-n-C161 + 2-Acyl-sn-glycero-3-phosphoethanolamine-n-C161 => Diphosphate + phosphatidylethanolamine-dihexadec-9enoyl-n-C161 + AMP in the cytoplasm. 2 acyl glycerophospho ethanolamine acyltransferase n C161, encoded by aas [STM3010].
- ATP + Hexadecenoate-n-C161 + 2-Acyl-sn-glycero-3-phosphoglycerol-n-C161 => AMP + Diphosphate + Phosphatidylglycerol-dihexadec-9-enoyl-n-C161 in the cytoplasm. 2 acyl glycerophospho glycerol acyltransferase n C161, encoded by aas [STM3010].
- 2-octadecanoyl-sn-glycerol-3-phosphate + H2O => Glycerol-3-phosphate + 2 H + octadecanoate-n-C180 in the cytoplasm. Lysophospholipase L2 2 acylglycerophosphotidate n C180 (EC 3.1.1.5), encoded by pldB [STM3961].

Subsystem: Glycerophospholipid Metabolism